Methylglyoxal Metabolism in an organism or community that the file does not name
Subsystem of SRR9205702.asm1 (Gibbons-Lab/2021_microbiome_course_data), a genome-scale metabolic model of an organism or community that the file does not name. It holds 5 reactions and 7 genes.
The model file names no subsystems; reactions are grouped by the subsystem or pathway that their identifiers have in BiGG, VMH, KEGG or MetaCyc, so a group may be only a fragment of its pathway.

- H2O + (R)-S-Lactoylglutathione -> Reduced glutathione + H+ + D-Lactate in the cytosol. Hydroxyacylglutathione hydrolase (EC 3.1.2.6), encoded by k141_56_134.
- Dihydroxyacetone phosphate -> Methylglyoxal + Phosphate in the cytosol. Methylglyoxal synthase (EC 4.2.3.3), encoded by k141_34_214 (can also be spontaneous).
- H+ + Methylglyoxal + NADPH -> Acetol cytosol + NADP+ in the cytosol. Aldose reductase (methylglyoxal) (EC 1.1.1.-), encoded by k141_34_114 or k141_45_95 or k141_56_12 or k141_56_133.
- H+ + Methylglyoxal + NADH -> D-Lactaldehyde + NAD+ in the cytosol. D-Lactaldehyde:NAD+ 1-oxidoreductase (EC 1.1.1.78, 1.1.1.79), encoded by k141_34_114 or k141_45_95.
- H+ + D-Lactaldehyde + NADH <-> (R)-Propane-1,2-diol + NAD+ in the cytosol. Lacaldehyde reductase (R-propane-1,2-diol forming) (EC 1.1.1.77), encoded by k141_11_27 or k141_34_114 or k141_45_95.

Genes: k141_34_114, k141_45_95, k141_56_12, k141_56_133, k141_56_134, k141_11_27, k141_34_214